SRR9219969.asm1 (Gibbons-Lab/2021_microbiome_course_data): Nitrogen metabolism
Organism: an organism or community that the file does not name
27 reactions and 35 genes.
The model file names no subsystems; reactions are grouped by the subsystem or pathway that their identifiers have in BiGG, VMH, KEGG or MetaCyc, so a group may be only a fragment of its pathway.

1. 4-(2-Aminoethyl)-1,2-benzenediol:oxygen oxidoreductase(deaminating)(flavin-containing) (42A12BOOXpp), EC 1.4.3.21, 1.4.3.4, 1.4.9.2, 1.4.99.4
   Dopamine + H2O + O2 → 3,4-Dihydroxyphenylacetaldehyde + Hydrogen peroxide + Ammonium  (periplasm)
   Genes: k141_56_19

2. Allantoinase (ALLTN), EC 3.5.2.5
   Allantoin + H2O → Allantoate + H+  (cytosol)
   Genes: k141_146_15 or k141_73_37

3. Allantoate amidinohydrolase (ALLTAMH2)
   Allantoate + H2O + 2 H+ → CO2 + Ammonium + S-ureidoglycine  (cytosol)
   Genes: k141_146_19

4. Ureidoglycine aminohydrolase (UGCIAMH)
   H2O + S-ureidoglycine → Ammonium + (-)-Ureidoglycolate  (cytosol)
   Genes: k141_146_18

5. Ureidoglycolate hydrolase (UGLYCH), EC 3.5.1.116, 3.5.3.19
   H2O + 2 H+ + (-)-Ureidoglycolate → CO2 + Glyoxylate + 2 Ammonium  (cytosol)
   Genes: k141_146_9

6. Carbamate kinase (CBMKr), EC 2.7.2.2
   ATP + CO2 + Ammonium ⇌ ADP + Carbamoyl phosphate + 2 H+  (cytosol)
   Genes: k141_146_24 or k141_36_49 or k141_73_38

7. Cyanate aminohydrolase (CYNTAH), EC 4.2.1.104
   Cyanate + 3 H+ + Bicarbonate → 2 CO2 + Ammonium  (cytosol)
   Genes: k141_36_28

8. Carboxylic acid dissociation (H2CO3D)
   CO2 + H2O ⇌ Carbonic acid  (cytosol)
   Genes: k141_36_29

9. NADH:flavorubredoxin oxidoreductase (NHFRBO), EC 1.7.1.14
   H+ + NADH + 2 Nitric oxide → H2O + Nitrous oxide + NAD+  (cytosol)
   Genes: k141_47_51 and k141_47_52

10. Nitrate reductase (Ubiquinol-8) (NO3R1bpp)
   Nitrate [periplasm] + Ubiquinol-8 [cytosol] → H2O [periplasm] + Nitrite [periplasm] + Ubiquinone-8 [cytosol]
   Genes: (k141_61_153 and k141_61_154 and k141_61_157) or (k141_61_153 and k141_61_154 and k141_61_155 and k141_61_156 and k141_61_157)

11. Nitrite Reductase (Ubiquinole-8, periplasm) (NTRIR3pp)
   2 H+ [periplasm] + Nitrite [periplasm] + 3 Ubiquinol-8 [cytosol] → 2 H2O [periplasm] + Ammonium [periplasm] + 3 Ubiquinone-8 [cytosol]
   Genes: (k141_128_65 and k141_128_66 and k141_128_68) or (k141_128_65 and k141_128_66 and k141_128_67 and k141_128_68)

12. Nitrite Reductase (Menaquinole-8, periplasm) (NTRIR4pp)
   2 H+ [periplasm] + 3 Menaquinol 8 [cytosol] + Nitrite [periplasm] → 2 H2O [periplasm] + 3 Menaquinone 8 [cytosol] + Ammonium [periplasm]
   Genes: (k141_128_65 and k141_128_66 and k141_128_68) or (k141_128_65 and k141_128_66 and k141_128_67 and k141_128_68)

13. Nitrate reductase (Menaquinol-8) (periplasm) (NO3R2bpp), EC 1.7.99.4
   Menaquinol 8 [cytosol] + Nitrate [periplasm] → H2O [periplasm] + Menaquinone 8 [cytosol] + Nitrite [periplasm]
   Genes: (k141_61_153 and k141_61_154 and k141_61_157) or (k141_61_153 and k141_61_154 and k141_61_157 and k141_61_158)

14. Nitric oxide dioxygenase (NODOx), EC 1.14.12.17
   NADH + 2 Nitric oxide + 2 O2 → H+ + NAD+ + 2 Nitrate  (cytosol)
   Genes: k141_130_11

15. Ferredoxin-nitrate reductase (NAR_syn), EC 1.7.7.2
   2 Reduced ferredoxin + 2 H+ + Nitrate → 2 Oxidized ferredoxin + H2O + Nitrite  (cytosol)
   Genes: k141_14_20

16. Nitrite Reductase (NADPH) (NTRIR2y), EC 1.7.1.4
   5 H+ + 3 NADPH + Nitrite → 2 H2O + 3 NADP+ + Ammonium  (cytosol)
   Genes: k141_68_28

17. Nitrite reductase (NADH) (NTRIRx)
   4 H+ + 3 NADH + Nitrite → H2O + 3 NAD+ + Ammonium hydroxide  (cytosol)
   Genes: k141_68_28

18. Nitrite reductase (NADPH) (NTRIRy), EC 1.7.1.4
   4 H+ + 3 NADPH + Nitrite → H2O + 3 NADP+ + Ammonium hydroxide  (cytosol)
   Genes: k141_68_28

19. Nitrate reductase (NADH) (NITR), EC 1.7.1.1, 1.7.1.2
   H+ + NADH + Nitrate → H2O + NAD+ + Nitrite  (cytosol)
   Genes: k141_134_75 or k141_47_108

20. Nitrate reductase (Cytochrome c) periplasmic (NO3R3pp)
   2 Ferrocytochrome C [cytosol] + 4 H+ [cytosol] + Nitrate [cytosol] → 2 Ferricytochrome c [cytosol] + H2O [cytosol] + 2 H+ [periplasm] + Nitrite [cytosol]
   Genes: (k141_174_48 and k141_174_49) or (k141_174_48 and k141_174_49 and k141_174_51)

21. Nitric oxide dioxygenase (NODOy), EC 1.14.12.17
   NADPH + 2 Nitric oxide + 2 O2 → H+ + NADP+ + 2 Nitrate  (cytosol)
   Genes: k141_130_11

22. Phenethylamine oxidase (PEAMNOpp), EC 1.4.3.21, 1.4.3.22, 1.4.3.4, 1.4.3.6
   H2O + O2 + Phenethylamine → Hydrogen peroxide + Ammonium + Phenylacetaldehyde  (periplasm)
   Genes: k141_56_19

23. Tyramine:oxygen oxidoreductase(deaminating)(flavin-containing) (periplasm) (TYROXDApp), EC 1.4.3.21, 1.4.3.22, 1.4.3.4, 1.4.9.2, 1.4.99.4
   H2O + O2 + Tyramine → 4-Hydroxyphenylacetaldehyde + Hydrogen peroxide + Ammonium  (periplasm)
   Genes: k141_56_19

24. Urea carboxylase (UREASE), EC 6.3.4.6
   ATP + Bicarbonate + Urea ⇌ ADP + Allophanate + H+ + Phosphate  (cytosol)
   Genes: k141_31_47

25. Allophanate hydrolase (ALPHNH), EC 3.5.1.54
   Allophanate + H2O + 3 H+ → 2 CO2 + 2 Ammonium  (cytosol)
   Genes: k141_31_47 or k141_31_48 or (k141_31_47 and k141_31_48)

26. Glutamate dehydrogenase (NAD) (GDH1), EC 1.4.1.2, 1.4.1.3, 1.4.1.4
   L-Glutamate + H2O + NAD+ ⇌ 2-Oxoglutarate + 2 H+ + NADH + Ammonia  (cytosol)
   Genes: k141_167_138

27. L-glutamate ferredoxin oxidoreductase (GLMS_syn), EC 1.4.7.1
   2-Oxoglutarate + 2 Reduced ferredoxin + L-Glutamine + 2 H+ → 2 Oxidized ferredoxin + 2 L-Glutamate  (cytosol)
   Genes: k141_154_239

Genes: k141_56_19, k141_146_19, k141_146_15, k141_73_37, k141_31_47, k141_31_48, k141_146_24, k141_36_49, k141_73_38, k141_36_28, k141_167_138, k141_154_239, k141_36_29, k141_14_20, k141_47_51, k141_47_52, k141_134_75, k141_47_108, k141_61_153, k141_61_154, k141_61_157, k141_61_155, k141_61_156, k141_61_158, k141_174_48, k141_174_49, k141_174_51, k141_130_11, k141_68_28, k141_128_65, k141_128_66, k141_128_68, k141_128_67, k141_146_18, k141_146_9